Riboflavin metabolism in Arabidopsis thaliana
Subsystem of Model Exported from COBRA Toolbox (emilpaulitz/PCM), a genome-scale metabolic model of Arabidopsis thaliana. It holds 11 reactions and 7 genes.

1. GTP 7,8-8,9-dihydrolase (diphosphate-forming) (R00425), EC 3.5.4.25
   4 H2O, water + Guanosine triphosphate ⇌ 2 Orthophosphate + Formate + H+, proton + 2,5-Diamino-6-(5-phospho-D-ribosylamino)pyrimidin-4(3H)-one  (chloroplast)
   Genes: LOC110885781 or LOC110885782 or LOC110917963 or lcl_NC_035442.2_prot_XP_021989182.2_2375 or lcl_NC_035442.2_prot_XP_021989183.1_2374
   Rhea 23704, 23705; KEGG R00425; MetaNetX MNXR198475

2. 5-amino-6-(5-phospho-D-ribitylamino)uracil phosphohydrolase (R07280), EC 3.1.3.104
   H2O, water + 5-Amino-6-(5'-phospho-D-ribitylamino)uracil ⇌ Orthophosphate + 2 H+, proton + 5-Amino-6-(1-D-ribitylamino)uracil  (chloroplast)
   Genes: LOC110867696 or LOC110922964
   Rhea 25197, 25198; KEGG R07280; MetaNetX MNXR198898

3. D-ribulose 5-phosphate formate-lyase (L-3,4-dihydroxybutan-2-one 4-phosphate-forming) (R07281), EC 4.1.99.12
   H+, proton + Ribulose 5-phosphate → Formate + L-3,4-Dihydroxybutan-2-one 4-phosphate  (chloroplast)
   Genes: LOC110885782 or lcl_NC_035442.2_prot_XP_021989182.2_2375 or lcl_NC_035442.2_prot_XP_021989183.1_2374
   KEGG R07281; MetaNetX MNXR190886

4. lumazine synthase; 2.5.1.78 (R04457)
   5-Amino-6-(1-D-ribitylamino)uracil + L-3,4-Dihydroxybutan-2-one 4-phosphate ⇌ 2 H2O, water + Orthophosphate + 2 H+, proton + 6,7-Dimethyl-8-(D-ribityl)lumazine  (chloroplast)
   KEGG R04457; MetaNetX MNXR192629

5. diaminohydroxyphosphoribosylaminopyrimidine deaminase; 3.5.4.26 (R03459)
   H2O, water + H+, proton + 2,5-Diamino-6-(5-phospho-D-ribosylamino)pyrimidin-4(3H)-one → Ammonia + 5-Amino-6-(5'-phosphoribosylamino)uracil  (chloroplast)
   Rhea 21868, 21869; KEGG R03459; MetaNetX MNXR198551

6. aminodioxyphosphoribosylaminopyrimidine reductase; 1.1.1.193 (R03458)
   NADPH + H+, proton + 5-Amino-6-(5'-phosphoribosylamino)uracil → NADP+ + 5-Amino-6-(5'-phospho-D-ribitylamino)uracil  (chloroplast)
   Rhea 17845, 17846; KEGG R03458; MetaNetX MNXR198874

7. riboflavin kinase; 2.7.1.26 (R00549)
   Adenosine 5-triphosphate + H+, proton + Riboflavin → Adenosine 5-diphosphate + FMN; Riboflavin-5-phosphate  (chloroplast)
   KEGG R00549; MetaNetX MNXR198808

8. FAD synthase; 2.7.7.2 (R00161)
   Adenosine 5-triphosphate + H+, proton + FMN; Riboflavin-5-phosphate → Diphosphate, Pyrophosphate + FAD; Flavin adenine dinucleotide  (chloroplast)
   KEGG R00161; MetaNetX MNXR198814

9. FADH2:NADP+ oxidoreductase (R09520), EC 1.5.1.30, 1.5.1.45
   NADPH + H+, proton + FAD; Flavin adenine dinucleotide ⇌ NADP+ + FADH2  (chloroplast)
   Genes: unknown gene
   Rhea 30151, 30152; KEGG R09520; MetaNetX MNXR192652
   Note: Added for modeling purpose. Some way of activating FAD must be present

10. riboflavin synthase; 2.5.1.9 (R00066)
   2 6,7-Dimethyl-8-(D-ribityl)lumazine → 5-Amino-6-(1-D-ribitylamino)uracil + Riboflavin  (chloroplast)
   Rhea 20772, 20773; KEGG R00066; MetaNetX MNXR198700

11. riboflavin transporter (Tr_riboflav)
   Riboflavin [chloroplast] → Riboflavin [cytosol]
   Note: Riboflavin produced in chloroplasts and metabolized in plastid, cytosol, mitochondrion according to Sandoval et al 2008 ( 10.1074/jbc.M803416200 )

Genes: LOC110885781, LOC110885782, LOC110917963, lcl_NC_035442.2_prot_XP_021989182.2_2375, lcl_NC_035442.2_prot_XP_021989183.1_2374, LOC110867696, LOC110922964